output_orthofinder_from_CFT073 (PaulineGHG/aucomana): glycolysis III (from glucose)
Organism: an organism or community that the file does not name
11 reactions and 16 genes.

- 2-phospho-D-glycerate ⇌ H2O + phosphoenolpyruvate in the cytosol. Enolase, encoded by EC042_2978.
- H+ + phosphoenolpyruvate + ADP → pyruvate + ATP in the cytosol. Pyruvate kinase I, encoded by (EC042_1843) or (EC042_2021).
- 2-phospho-D-glycerate ⇌ 3-phospho-D-glycerate in the cytosol. Probable phosphoglycerate mutase 2, encoded by (EC042_3922) or (EC042_4892) or (EC042_0775).
- 3-phospho-D-glycerate + ATP ⇌ 3-phospho-D-glyceroyl phosphate + ADP in the cytosol. Phosphoglycerate kinase, encoded by EC042_3135.
- D-glyceraldehyde 3-phosphate + phosphate + NAD+ ⇌ H+ + 3-phospho-D-glyceroyl phosphate + NADH in the cytosol. Glyceraldehyde 3-phosphate dehydrogenase A, encoded by (EC042_1547) or (EC042_1945).
- 2-phospho-D-glycerate ⇌ 3-phospho-D-glycerate in the cytosol. Probable phosphoglycerate mutase 2, encoded by (EC042_3922) or (EC042_4892) or (EC042_0775).
- D-glucopyranose + ATP → D-glucopyranose 6-phosphate + ADP + H+ in the cytosol. Glucokinase, encoded by EC042_2607.
- D-glucopyranose 6-phosphate ⇌ β-D-fructofuranose 6-phosphate in the cytosol. Glucose-6-phosphate isomerase, encoded by EC042_4395.
- ATP + β-D-fructofuranose 6-phosphate → H+ + ADP + β-D-fructose 1,6-bisphosphate in the cytosol. 6-phosphofructokinase isozyme 2, encoded by (EC042_1888) or (EC042_4290).
- β-D-fructose 1,6-bisphosphate ⇌ glycerone phosphate + D-glyceraldehyde 3-phosphate in the cytosol. Fructose-bisphosphate aldolase class II, encoded by (EC042_3134) or (EC042_2329).
- D-glyceraldehyde 3-phosphate ⇌ glycerone phosphate in the cytosol. Triosephosphate isomerase, encoded by EC042_4293.